One subsystem of lane122s000522_shovill (franciscozorrilla/soil_auxo), a genome-scale metabolic model of an organism or community that the file does not name: 13 reactions and 15 genes.
The model file names no subsystems; reactions are grouped by the subsystem or pathway that their identifiers have in BiGG, VMH, KEGG or MetaCyc, so a group may be only a fragment of its pathway.

1. Aspartate kinase, EC 2.7.2.4
   L-Aspartate + ATP ⇌ 4-Phospho-L-aspartate + ADP  (cytosol)
   Genes: contig00001_864 or contig00006_2

2. Aspartate-semialdehyde dehydrogenase, EC 1.2.1.11
   L-Aspartate 4-semialdehyde + Nicotinamide adenine dinucleotide phosphate + Phosphate ⇌ 4-Phospho-L-aspartate + H+ + Nicotinamide adenine dinucleotide phosphate - reduced  (cytosol)
   Genes: contig00001_863

3. Homoserine dehydrogenase (NADPH), EC 1.1.1.3
   L-Homoserine + Nicotinamide adenine dinucleotide phosphate ⇌ L-Aspartate 4-semialdehyde + H+ + Nicotinamide adenine dinucleotide phosphate - reduced  (cytosol)
   Genes: contig00002_532 or contig00014_42

4. Dihydrodipicolinate synthase
   L-Aspartate 4-semialdehyde + Pyruvate → 2,3-Dihydrodipicolinate + 2 H2O + H+  (cytosol)
   Genes: contig00001_865 or contig00002_428

5. Dihydrodipicolinate reductase (NADPH), EC 1.3.1.26
   2,3-Dihydrodipicolinate + H+ + Nicotinamide adenine dinucleotide phosphate - reduced → Nicotinamide adenine dinucleotide phosphate + 2,3,4,5-Tetrahydrodipicolinate  (cytosol)
   Genes: contig00003_228

6. Tetrahydrodipicolinate succinylase, EC 2.3.1.117
   H2O + Succinyl-CoA + 2,3,4,5-Tetrahydrodipicolinate → Coenzyme A + N-Succinyl-2-L-amino-6-oxoheptanedioate  (cytosol)

7. Succinyldiaminopimelate transaminase, EC 2.6.1.17
   2-Oxoglutarate + N-Succinyl-LL-2,6-diaminoheptanedioate ⇌ L-Glutamate + N-Succinyl-2-L-amino-6-oxoheptanedioate  (cytosol)
   Genes: contig00002_244

8. Homoserine kinase, EC 2.7.1.39
   ATP + L-Homoserine → ADP + H+ + O-Phospho-L-homoserine  (cytosol)
   Genes: contig00006_157

9. Threonine synthase, EC 4.2.3.1
   H2O + O-Phospho-L-homoserine → Phosphate + L-Threonine  (cytosol)
   Genes: contig00006_156

10. Succinyl-diaminopimelate desuccinylase, EC 3.5.1.18
   H2O + N-Succinyl-LL-2,6-diaminoheptanedioate → LL-2,6-Diaminoheptanedioate + Succinate  (cytosol)
   Genes: contig00011_112

11. Diaminopimelate epimerase, EC 5.1.1.7
   LL-2,6-Diaminoheptanedioate ⇌ Meso-2,6-Diaminoheptanedioate  (cytosol)
   Genes: contig00008_42

12. Diaminopimelate decarboxylase, EC 4.1.1.20
   Meso-2,6-Diaminoheptanedioate + H+ → CO2 + L-Lysine  (cytosol)
   Genes: contig00003_340

13. Lysine decarboxylase, EC 4.1.1.18
   H+ + L-Lysine → 1,5-Diaminopentane + CO2  (cytosol)
   Genes: contig00022_2

Subsystem: Threonine and Lysine Metabolism